One subsystem of AGORA 1.03 Silanimonas lenta DSM 16282, a genome-scale metabolic model of Silanimonas lenta DSM 16282: 12 reactions and 8 genes.

1. Erythrose 4-phosphate dehydrogenase, EC 1.2.1.72
   D-Erythrose 4-phosphate + H2O + NAD+ <-> 4-Phospho-D-erythronate + 2 H+ + NADH  (cytosol)
   Genes: g.207277.CDS.1854

2. O-Phospho-4-hydroxy-L-threonine:2-oxoglutarate aminotransferase, EC 2.6.1.52
   L-glutamate(1-) + 2-Oxo-3-hydroxy-4-phosphobutanoate <-> 2-Oxoglutarate + O-Phospho-4-hydroxy-L-threonine  (cytosol)
   Genes: g.207277.CDS.156

3. 4-Hydroxy-L-threonine synthase, EC 4.2.3, 4.2.3.1
   H2O + O-Phospho-4-hydroxy-L-threonine -> 4-Hydroxy-L-threonine + phosphate  (cytosol)
   Genes: g.207277.CDS.541

4. NAD-dependent threonine 4-phosphate dehydrogenase
   NAD+ + O-Phospho-4-hydroxy-L-threonine <-> 2-Amino-3-oxo-4-phosphonooxybutyrate + H+ + NADH  (cytosol)
   Genes: g.207277.CDS.1693 or g.207277.CDS.1693

5. 4-hydroxythreonine-4-phosphate dehydrogenase
   2-Amino-3-oxo-4-phosphonooxybutyrate + H+ -> 3-Amino-2-oxopropyl phosphate + CO2  (cytosol)
   Genes: g.207277.CDS.1693

6. pyridoxine 5-phosphate synthase
   3-Amino-2-oxopropyl phosphate + 1-deoxy-D-xylulose 5-phosphate -> 2 H2O + H+ + Pyridoxine 5-phosphate + phosphate  (cytosol)
   Genes: g.207277.CDS.750

7. Pyridoxine 5-Phosphate Oxidase
   O2 + Pyridoxine 5-phosphate -> Hydrogen peroxide + Pyridoxal 5-phosphate  (cytosol)
   Genes: g.207277.CDS.263 or g.207277.CDS.2037

8. pyridoxine 5-phosphate oxidase (anaerboic
   NAD+ + Pyridoxine 5-phosphate -> H+ + NADH + Pyridoxal 5-phosphate  (cytosol)

9. Pyridoxamine Kinase, EC 2.7.1.35
   ATP + Pyridoxamine -> ADP + H+ + Pyridoxamine 5-phosphate  (cytosol)
   Genes: g.207277.CDS.414

10. Pyridoxamine 5-Phosphate Oxidase
   H2O + O2 + Pyridoxamine 5-phosphate -> Hydrogen peroxide + Ammonium + Pyridoxal 5-phosphate  (cytosol)
   Genes: g.207277.CDS.263 or g.207277.CDS.2037

11. Pyridoxal Kinase, EC 2.7.1.35
   ATP + Pyridoxal -> ADP + H+ + Pyridoxal 5-phosphate  (cytosol)
   Genes: g.207277.CDS.414

12. Pyridoxine Kinase, EC 2.7.1.35
   ATP + Pyridoxine -> ADP + H+ + Pyridoxine 5-phosphate  (cytosol)
   Genes: g.207277.CDS.414

Genes: g.207277.CDS.541, g.207277.CDS.1693, g.207277.CDS.1854, g.207277.CDS.156, g.207277.CDS.263, g.207277.CDS.2037, g.207277.CDS.750, g.207277.CDS.414

Subsystem: Vitamin B6 metabolism